Organism: Escherichia coli
Category: Metabolic

## Description
Phospholipids are membrane components in E. coli. The major phospholipids of E. coli are phosphatidylethanolamine, phosphatidylglycerol and cardiolipin. All phospholipids contain sn-glycerol-3-phosphate esterified with fatty acids at the sn-1 and sn-2 positions. The reaction starts from a glycerone phosphate (dihydroxyacetone phosphate) produced in glycolysis. The glycerone phosphate is transformed to a sn-glycerol 3-phosphate (glycerol 3 phosphate) by NADPH driven glycerol-3-phosphate dehydrogenase. Sn-glycerol 3-phosphate is transformed to a 1-acyl-sn-glycerol 3-phosphate(1-oleyl-2-lyso-phosphatidate , 1-palmitoylglycerol 3-phosphate , 1-stearoyl-sn-glycerol 3-phosphate). This can be achieve by a sn-glycerol-3-phosphate 1-0-acyltransferase that interacts either with a long-chain acyl-CoA or with an acyl-[acp]. The 1-acyl-sn-glycerol 3-phosphate is transformed into a 1,2-diacyl-sn-glycerol 3-phosphate through a 1-acylglycerol-3-phosphate O-acyltransferase. This compound is then converted into a CPD-diacylglycerol through a CTP (phosphatidate cytididyltransferase. CPD-diacylglycerol can be transformed either to a L-1-phosphatidylserine or a L-1-phosphatidylglycerol-phosphate through a phosphatidylserine synthase or a phosphatidylglycerophosphate synthase respectively. The L-1-phosphatidylserine transforms into L-1-phosphatidylethanolamine through a phosphatidylserine decarboxylase, o the other hand L-1-phosphatidylglycerol-phosphate gets transformed into a L-1-phosphatidyl-glycerol through a phosphatidylglycerophosphatase. These 2 products combines produce a cardiolipin and a ethanolamine. The L-1 phosphatidyl-glycerol can also interact with cardiolipin synthase resulting in a glycerol and a cardiolipin.

## References
PMID 26443744

Pathway: Phospholipid Biosynthesis CL(12:0/14:1(11Z)/16:0/18:0) (PW757908)